Starch and sucrose metabolism in Prevotella melaninogenica ATCC 25845
Subsystem of 553174.6 (emmamglass/Bacterial_Pathogens_GENRE_Database), a genome-scale metabolic model of Prevotella melaninogenica ATCC 25845. It holds 16 reactions and 29 genes.
The model file names no subsystems; reactions are grouped by the subsystem or pathway that their identifiers have in BiGG, VMH, KEGG or MetaCyc, so a group may be only a fragment of its pathway.
Identifiers like ccai:NAS2_0396 are KEGG genes, often of other species, which seem to stand in for this genome's matching genes.

- UDP → UDP-glucose in the cytosol. UDP-glucose:glycogen 4-alpha-D-glucosyltransferase (EC 2.4.1.11, 2.4.1.12, 2.4.1.168), encoded by ccai:NAS2_0396 or cbx:Cenrod_2282 or pmz:HMPREF0659_A5930 or say:TPY_1410 or rca:Rcas_3648 or mez:Mtc_0543 or osp:Odosp_0296 or pgo:FSB84_11040.
- 4-O-alpha-D-glucopyranosyl-1-O-phosphonato-alpha-D-glucopyranose ⇌ 2 Amylose + Phosphate in the cytosol. alpha-maltose 1-phosphate:(1->4)-alpha-D-glucan 4-alpha-D-maltosyltransferase (EC 2.4.99.16), encoded by pgn:PGN_1044 or vbs:EGM51_08495.
- Glucose-1-phosphate + Amylose ⇌ Phosphate + Starch in the cytosol. 1,4-alpha-D-Glucan:orthophosphate alpha-D-glucosyltransferase (EC 2.4.1.1), encoded by pmz:HMPREF0659_A5154 or pmz:HMPREF0659_A6343 or pmz:HMPREF0659_A5155 or osp:Odosp_0296 or sde:Sde_0560.
- Maltose ⇌ D-Glucose + Amylose in the cytosol. Glycoside Hydrolase Family 77 Protein, Located In Cytosol (EC 2.4.1.25), encoded by pmz:HMPREF0659_A5155.
- D-Glucoside + H2O ⇌ ROH + D-Glucose in the cytosol. D-Glucoside glucohydrolase (EC 3.2.1.21), encoded by pmz:HMPREF0659_A6561 or boa:Bovatus_01321.
- CELB + H2O ⇌ 2 beta-D-Glucose in the cytosol. Cellobiose Glucohydrolase (EC 3.2.1.21), encoded by pmz:HMPREF0659_A6561 or boa:Bovatus_01321.
- H2O → beta-D-Glucose in the cytosol. 1,4-alpha-D-glucan glucohydrolase (EC 3.2.1.21, 3.2.1.3), encoded by pmz:HMPREF0659_A6561 or boa:Bovatus_01321.
- beta-D-Glucose 1-phosphate ⇌ beta-D-Glucose 6-phosphate in the cytosol. beta-D-Glucose 1-phosphate 1,6-phosphomutase (EC 5.4.2.6), encoded by pdt:Prede_0647 or pmz:HMPREF0659_A6043.
- H2O → beta-D-Xylose in the cytosol. D-xylose xylohydrolase (EC 3.2.1.37), encoded by beba:BWI17_02655 or rix:RO1_03440.
- UDPglucuronate + H+ → UDP-xylose + CO2 in the cytosol. Udp-Glucuronate Decarboxylase (EC 4.1.1.35), encoded by pmz:HMPREF0659_A5243.
- H2O + Maltose ⇌ 2 ALPHA-D-GLUCOSE in the cytosol. maltose glucohydrolase (EC 3.2.1.20), encoded by arb:A9P82_00655 or pmz:HMPREF0659_A6410.
- H2O + Sucrose ⇌ ALPHA-D-GLUCOSE + FRUCTOSE in the cytosol. R06088 (EC 3.2.1.20, 3.2.1.26, 3.2.1.48), encoded by arb:A9P82_00655 or bhan:CGC63_02540 or tit:Thit_2108 or pmz:HMPREF0659_A6410.
- FRUCTOSE + ATP ⇌ ADP + H+ + 6-O-phosphonato-beta-D-fructofuranose in the cytosol. Hexokinase (EC 2.7.1.1, 2.7.1.4), encoded by pmz:HMPREF0659_A5106 or pmz:HMPREF0659_A5128.
- 6-Phosphosucrose + H2O ⇌ D-glucose-6-phosphate + D-Fructose in the cytosol. Beta-Fructofuranosidase (EC 3.2.1.26), encoded by bhan:CGC63_02540 or tit:Thit_2108.
- H2O → ALPHA-D-GLUCOSE in the cytosol. Beta-1,3-Glucan Exo-Hydrolase (EC 3.2.1.3, 3.2.1.58, 3.2.1.59), encoded by pmz:HMPREF0659_A5100.
- ATP + Glucose-1-phosphate → PPi + ADPglucose in the cytosol. Adenosine Diphosphate Glucose Pyrophosphorylase (EC 2.7.7.27), encoded by psez:HME7025_01977.

Genes: ccai:NAS2_0396, cbx:Cenrod_2282, pmz:HMPREF0659_A5930, say:TPY_1410, rca:Rcas_3648, mez:Mtc_0543, osp:Odosp_0296, pgo:FSB84_11040, pgn:PGN_1044, vbs:EGM51_08495, pmz:HMPREF0659_A6561, boa:Bovatus_01321, pdt:Prede_0647, pmz:HMPREF0659_A6043, pmz:HMPREF0659_A5154, pmz:HMPREF0659_A6343, pmz:HMPREF0659_A5155, sde:Sde_0560, beba:BWI17_02655, rix:RO1_03440, pmz:HMPREF0659_A5243, pmz:HMPREF0659_A5106, pmz:HMPREF0659_A5128, arb:A9P82_00655, pmz:HMPREF0659_A6410, bhan:CGC63_02540, tit:Thit_2108, pmz:HMPREF0659_A5100, psez:HME7025_01977